One subsystem of SRR9220193.asm1 (Gibbons-Lab/2021_microbiome_course_data), a genome-scale metabolic model of an organism or community that the file does not name: 95 reactions and 17 genes.
The model file names no subsystems; reactions are grouped by the subsystem or pathway that their identifiers have in BiGG, VMH, KEGG or MetaCyc, so a group may be only a fragment of its pathway.

1. 2-acyl-glycerophospho-ethanolamine acyltransferase (n-C12:0)
   2-Acyl-sn-glycero-3-phosphoethanolamine (n-C12:0) + ATP + Dodecanoate (n-C12:0) => AMP + Phosphatidylethanolamine (didodecanoyl, n-C12:0) + Diphosphate  (cytosol)
   MetaNetX MNXR94757

2. Acyl-(acyl carrier protein):phosphate acyltransferase (C12:0)
   Dodecanoyl-ACP (n-C12:0ACP) + H+ + Phosphate => Acyl carrier protein + Dodecanoly-phosphate (n-C12:0)  (cytosol)
   Genes: k141_182_39 or (k141_182_39 and k141_182_40)
   MetaNetX MNXR95395

3. Acyl-phosphate:glycerol-3-phosphate acyltransferase (C12:0)
   Dodecanoly-phosphate (n-C12:0) + Glycerol 3-phosphate => 1-dodecanoyl-sn-glycerol 3-phosphate + H+ + Phosphate  (cytosol)
   Genes: k141_49_41
   MetaNetX MNXR95869

4. 1-tetradecanoyl-sn-glycerol 3-phosphate O-acyltransferase (n-C12:0), EC 2.3.1.51
   1-dodecanoyl-sn-glycerol 3-phosphate + Dodecanoyl-ACP (n-C12:0ACP) => Acyl carrier protein + 1,2-didodecanoyl-sn-glycerol 3-phosphate  (cytosol)
   MetaNetX MNXR95558

5. CDP-diacylglycerol synthetase (n-C12:0), EC 2.7.7.41
   CTP + H+ + 1,2-didodecanoyl-sn-glycerol 3-phosphate => CDP-1,2-didodecanoylglycerol + Diphosphate  (cytosol)
   Genes: k141_112_31 or k141_79_27
   MetaNetX MNXR97154

6. Phosphatidylglycerol synthase (n-C12:0), EC 2.7.8.5
   CDP-1,2-didodecanoylglycerol + Glycerol 3-phosphate => CMP + H+ + Phosphatidylglycerophosphate (didodecanoyl, n-C12:0)  (cytosol)
   Genes: k141_23_79 or k141_75_9
   MetaNetX MNXR102589

7. Phosphatidylglycerol phosphate phosphatase (n-C14:0), EC 3.1.3.27
   H2O + Phosphatidylglycerophosphate (didodecanoyl, n-C12:0) => Phosphatidylglycerol (didodecanoyl, n-C12:0) + Phosphate  (cytosol)
   MetaNetX MNXR102560

8. Acyl-(acyl carrier protein):phosphate acyltransferase (C14:1)
   H+ + Phosphate + Cis-tetradec-7-enoyl-[acyl-carrier protein] (n-C14:1) => Acyl carrier protein + Tetradecanoyl-phosphate (n-C14:1)  (cytosol)
   Genes: k141_182_39 or (k141_182_39 and k141_182_40)
   MetaNetX MNXR95397

9. Acyl-phosphate:glycerol-3-phosphate acyltransferase (C14:1)
   Glycerol 3-phosphate + Tetradecanoyl-phosphate (n-C14:1) => 1-tetradec-7-enoyl-sn-glycerol 3-phosphate + H+ + Phosphate  (cytosol)
   Genes: k141_49_41
   MetaNetX MNXR95871

10. 1-tetradec-7-enoyl-sn-glycerol 3-phosphate O-acyltransferase (n-C14:1), EC 2.3.1.51
   1-tetradec-7-enoyl-sn-glycerol 3-phosphate + Cis-tetradec-7-enoyl-[acyl-carrier protein] (n-C14:1) => Acyl carrier protein + 1,2-ditetradec-7-enoyl-sn-glycerol 3-phosphate  (cytosol)
   MetaNetX MNXR95560

11. CDP-diacylglycerol synthetase (n-C14:1), EC 2.7.7.41
   CTP + H+ + 1,2-ditetradec-7-enoyl-sn-glycerol 3-phosphate => CDP-1,2-ditetradec-7-enoylglycerol + Diphosphate  (cytosol)
   Genes: k141_79_27
   MetaNetX MNXR97156

12. Phosphatidylglycerol synthase (n-C14:1)
   CDP-1,2-ditetradec-7-enoylglycerol + Glycerol 3-phosphate => CMP + H+ + Phosphatidylglycerophosphate (ditetradec-7-enoyl, n-C14:1)  (cytosol)
   Genes: k141_23_79 or k141_75_9
   MetaNetX MNXR102591

13. Phosphatidylglycerol phosphate phosphatase (n-C14:1)
   H2O + Phosphatidylglycerophosphate (ditetradec-7-enoyl, n-C14:1) => Phosphatidylglycerol (ditetradec-7-enoyl, n-C14:1) + Phosphate  (cytosol)
   MetaNetX MNXR102562

14. Acyl-(acyl carrier protein):phosphate acyltransferase (C16:1)
   H+ + Cis-hexadec-9-enoyl-[acyl-carrier protein] (n-C16:1) + Phosphate => Acyl carrier protein + Hexadecanoyl-phosphate (n-C16:1)  (cytosol)
   Genes: k141_182_39 or (k141_182_39 and k141_182_40)
   MetaNetX MNXR95399

15. Acyl-phosphate:glycerol-3-phosphate acyltransferase (C16:1)
   Glycerol 3-phosphate + Hexadecanoyl-phosphate (n-C16:1) => 1-hexadec-9-enoyl-sn-glycerol 3-phosphate + H+ + Phosphate  (cytosol)
   Genes: k141_49_41
   MetaNetX MNXR95873

16. 1-hexadec-7-enoyl-sn-glycerol 3-phosphate O-acyltransferase (n-C16:1), EC 2.3.1.51
   1-hexadec-9-enoyl-sn-glycerol 3-phosphate + Cis-hexadec-9-enoyl-[acyl-carrier protein] (n-C16:1) => Acyl carrier protein + 1,2-dihexadec-9-enoyl-sn-glycerol 3-phosphate  (cytosol)
   MetaNetX MNXR95564

17. CDP-diacylglycerol synthetase (n-C16:1), EC 2.7.7.41
   CTP + H+ + 1,2-dihexadec-9-enoyl-sn-glycerol 3-phosphate => CDP-1,2-dihexadec-9-enoylglycerol + Diphosphate  (cytosol)
   Genes: k141_112_31 or k141_79_27
   MetaNetX MNXR97159

18. Phosphatidylglycerol synthase (n-C16:1), EC 2.7.8.5
   CDP-1,2-dihexadec-9-enoylglycerol + Glycerol 3-phosphate => CMP + H+ + Phosphatidylglycerophosphate (dihexadec-9-enoyl, n-C16:1)  (cytosol)
   Genes: k141_23_79 or k141_75_9
   MetaNetX MNXR102594

19. Phosphatidylglycerol phosphate phosphatase (n-C16:1), EC 3.1.3.27
   H2O + Phosphatidylglycerophosphate (dihexadec-9-enoyl, n-C16:1) => Phosphatidylglycerol (dihexadec-9-enoyl, n-C16:1) + Phosphate  (cytosol)
   MetaNetX MNXR102565

20. Aldose reductase (acetol)
   Acetol cytosol + H+ + NADH => (R)-Propane-1,2-diol + NAD+  (cytosol)
   Genes: k141_50_13
   MetaNetX MNXR95790

21. Diacylglycerol kinase (n-C12:0)
   1,2-Diacyl-sn-glycerol (didodecanoyl, n-C12:0) + ATP => ADP + H+ + 1,2-didodecanoyl-sn-glycerol 3-phosphate  (cytosol)
   Genes: k141_142_24
   MetaNetX MNXR97091

22. Diacylglycerol kinase (n-C14:0)
   1,2-Diacyl-sn-glycerol (ditetradecanoyl, n-C14:0) + ATP => ADP + H+ + 1,2-ditetradecanoyl-sn-glycerol 3-phosphate  (cytosol)
   Genes: k141_142_24
   MetaNetX MNXR97092

23. CDP-diacylglycerol synthetase (n-C14:0), EC 2.7.7.41
   CTP + H+ + 1,2-ditetradecanoyl-sn-glycerol 3-phosphate => CDP-1,2-ditetradecanoylglycerol + Diphosphate  (cytosol)
   Genes: k141_112_31 or k141_79_27
   MetaNetX MNXR97155

24. Phosphatidylglycerol synthase (n-C14:0)
   CDP-1,2-ditetradecanoylglycerol + Glycerol 3-phosphate => CMP + H+ + Phosphatidylglycerophosphate (ditetradecanoyl, n-C14:0)  (cytosol)
   Genes: k141_23_79 or k141_75_9
   MetaNetX MNXR102590

25. Phosphatidylglycerol phosphate phosphatase (n-C14:0)
   H2O + Phosphatidylglycerophosphate (ditetradecanoyl, n-C14:0) => Phosphatidylglycerol (ditetradecanoyl, n-C14:0) + Phosphate  (cytosol)
   MetaNetX MNXR102561

26. Diacylglycerol kinase (n-C14:1)
   1,2-Diacyl-sn-glycerol (ditetradec-7-enoyl, n-C14:1) + ATP => ADP + H+ + 1,2-ditetradec-7-enoyl-sn-glycerol 3-phosphate  (cytosol)
   Genes: k141_142_24
   MetaNetX MNXR97093

27. Diacylglycerol kinase (n-C16:0), EC 2.7.1.107
   1,2-Diacyl-sn-glycerol (dihexadecanoyl, n-C16:0) + ATP => ADP + H+ + 1,2-dihexadecanoyl-sn-glycerol 3-phosphate  (cytosol)
   Genes: k141_142_24
   MetaNetX MNXR97094

28. CDP-diacylglycerol synthetase (n-C16:0), EC 2.7.7.41
   CTP + H+ + 1,2-dihexadecanoyl-sn-glycerol 3-phosphate => CDP-1,2-dihexadecanoylglycerol + Diphosphate  (cytosol)
   Genes: k141_112_31 or k141_79_27
   MetaNetX MNXR97157

29. Phosphatidylglycerol synthase (n-C16:0), EC 2.7.8.5
   CDP-1,2-dihexadecanoylglycerol + Glycerol 3-phosphate => CMP + H+ + Phosphatidylglycerophosphate (dihexadecanoyl, n-C16:0)  (cytosol)
   Genes: k141_23_79 or k141_75_9
   MetaNetX MNXR102592

30. Phosphatidylglycerol phosphate phosphatase (n-C16:0), EC 3.1.3.27
   H2O + Phosphatidylglycerophosphate (dihexadecanoyl, n-C16:0) => Phosphatidylglycerol (dihexadecanoyl, n-C16:0) + Phosphate  (cytosol)
   Genes: k141_68_11
   MetaNetX MNXR102563

31. Cardiolipin synthase (n-C16:0)
   2 Phosphatidylglycerol (dihexadecanoyl, n-C16:0) <=> Cardiolipin (tetrahexadecanoyl, n-C16:0) + Glycerol  (cytosol)
   Genes: k141_34_22
   MetaNetX MNXR96784

32. Diacylglycerol kinase (n-C16:1)
   1,2-Diacyl-sn-glycerol (dihexadec-9-enoyl, n-C16:1) + ATP => ADP + H+ + 1,2-dihexadec-9-enoyl-sn-glycerol 3-phosphate  (cytosol)
   Genes: k141_142_24
   MetaNetX MNXR97097

33. Diacylglycerol kinase (n-C18:0)
   1,2-Diacyl-sn-glycerol (dioctadecanoyl, n-C18:0) + ATP => ADP + H+ + 1,2-dioctadecanoyl-sn-glycerol 3-phosphate  (cytosol)
   Genes: k141_142_24
   MetaNetX MNXR97098

34. CDP-diacylglycerol synthetase (n-C18:0), EC 2.7.7.41
   CTP + H+ + 1,2-dioctadecanoyl-sn-glycerol 3-phosphate => CDP-1,2-dioctadecanoylglycerol + Diphosphate  (cytosol)
   Genes: k141_112_31 or k141_79_27
   MetaNetX MNXR97160

35. Phosphatidylglycerol synthase (n-C18:0), EC 2.7.8.5
   CDP-1,2-dioctadecanoylglycerol + Glycerol 3-phosphate => CMP + H+ + Phosphatidylglycerophosphate (dioctadecanoyl, n-C18:0)  (cytosol)
   Genes: k141_23_79 or k141_75_9
   MetaNetX MNXR102595

36. Phosphatidylglycerol phosphate phosphatase (n-C18:0), EC 3.1.3.27
   H2O + Phosphatidylglycerophosphate (dioctadecanoyl, n-C18:0) => Phosphatidylglycerol (dioctadecanoyl, n-C18:0) + Phosphate  (cytosol)
   MetaNetX MNXR102566

37. Diacylglycerol kinase (n-C18:1)
   1,2-Diacyl-sn-glycerol (dioctadec-11-enoyl, n-C18:1) + ATP => ADP + H+ + 1,2-dioctadec-11-enoyl-sn-glycerol 3-phosphate  (cytosol)
   Genes: k141_142_24
   MetaNetX MNXR97100

38. CDP-diacylglycerol synthetase (n-C18:1), EC 2.7.7.41
   CTP + H+ + 1,2-dioctadec-11-enoyl-sn-glycerol 3-phosphate => CDP-1,2-dioctadec-11-enoylglycerol + Diphosphate  (cytosol)
   Genes: k141_112_31 or k141_79_27
   MetaNetX MNXR97161

39. Phosphatidylglycerol synthase (n-C18:1), EC 2.7.8.5
   CDP-1,2-dioctadec-11-enoylglycerol + Glycerol 3-phosphate => CMP + H+ + Phosphatidylglycerophosphate (dioctadec-11-enoyl, n-C18:1)  (cytosol)
   Genes: k141_23_79 or k141_75_9
   MetaNetX MNXR102596

40. Phosphatidylglycerol phosphate phosphatase (n-C18:1), EC 3.1.3.27
   H2O + Phosphatidylglycerophosphate (dioctadec-11-enoyl, n-C18:1) => Phosphatidylglycerol (dioctadec-11-enoyl, n-C18:1) + Phosphate  (cytosol)
   MetaNetX MNXR102567

41. Glycerophosphodiester phosphodiesterase (Glycerophosphocholine), EC 3.1.4.2, 3.1.4.46
   Sn-Glycero-3-phosphocholine + H2O => Choline + Glycerol 3-phosphate + H+  (cytosol)
   Genes: k141_181_4 or k141_57_4
   Rhea 16061, 16062; KEGG R01030; MetaNetX MNXR100410

42. Glycerol-3-phosphate acyltransferase (C12:0), EC 2.3.1.15
   Dodecanoyl-ACP (n-C12:0ACP) + Glycerol 3-phosphate => 1-dodecanoyl-sn-glycerol 3-phosphate + Acyl carrier protein  (cytosol)
   Genes: k141_182_39 or k141_182_40
   MetaNetX MNXR99854

43. Glycerol-3-phosphate acyltransferase (C14:1), EC 2.3.1.15
   Glycerol 3-phosphate + Cis-tetradec-7-enoyl-[acyl-carrier protein] (n-C14:1) => 1-tetradec-7-enoyl-sn-glycerol 3-phosphate + Acyl carrier protein  (cytosol)
   Genes: k141_182_40
   MetaNetX MNXR99856

44. Glycerol-3-phosphate acyltransferase (C16:1), EC 2.3.1.15
   Glycerol 3-phosphate + Cis-hexadec-9-enoyl-[acyl-carrier protein] (n-C16:1) => 1-hexadec-9-enoyl-sn-glycerol 3-phosphate + Acyl carrier protein  (cytosol)
   Genes: k141_182_39 or k141_182_40
   MetaNetX MNXR99859

45. Glycerol 3 phosphate dehydrogenase  NAD, EC 1.1.1.8, 1.1.1.94
   Dihydroxyacetone phosphate + H+ + NADH <=> Glycerol 3-phosphate + NAD+  (cytosol)
   Genes: k141_112_16 or k141_34_34
   Rhea 11092, 11093; KEGG R00842; MetaNetX MNXR99876

46. Glycerol 3 phosphate dehydrogenase  menaquinone 7
   Glycerol 3-phosphate + Menaquinone 7 => Dihydroxyacetone phosphate + Menaquinol 7  (cytosol)
   Genes: k141_23_75
   MetaNetX MNXR99879

47. Glycerophosphodiester phosphodiesterase (Glycerophosphoethanolamine), EC 3.1.4.2, 3.1.4.46
   Sn-Glycero-3-phosphoethanolamine + H2O => Ethanolamine + Glycerol 3-phosphate + H+  (cytosol)
   Genes: k141_181_4 or k141_57_4
   Rhea 29319, 29320; KEGG R01470; MetaNetX MNXR100411

48. Glycerophosphodiester phosphodiesterase (Glycerophosphoserine), EC 3.1.4.46
   Glycerophosphoserine + H2O => Glycerol 3-phosphate + H+ + L-Serine  (cytosol)
   Genes: k141_181_4 or k141_57_4
   Rhea 29875, 29876; MetaNetX MNXR100412

49. Glycerophosphodiester phosphodiesterase (Glycerophosphoinositol), EC 3.1.4.44
   Sn-Glycero-3-phospho-1-inositol + H2O => Glycerol 3-phosphate + H+ + Myo-Inositol  (cytosol)
   Genes: k141_181_4 or k141_57_4
   Rhea 16501, 16502; KEGG R01193; MetaNetX MNXR100414

50. Lysophospholipase L2 (2-acylglycerophosphotidate, n-C14:1), EC 3.1.1.5
   2-tetradec-7-enoyl-sn-glycerol 3-phosphate + H2O => Glycerol 3-phosphate + 2 H+ + Tetradecenoate (n-C14:1)  (cytosol)
   MetaNetX MNXR101164

51. 2-acyl-glycerophospho-ethanolamine acyltransferase (n-C14:1)
   2-Acyl-sn-glycero-3-phosphoethanolamine (n-C14:1) + ATP + Tetradecenoate (n-C14:1) => AMP + Phosphatidylethanolamine (ditetradec-7-enoyl, n-C14:1) + Diphosphate  (cytosol)
   MetaNetX MNXR94759

52. Lysophospholipase L2 (2-acylglycerophosphotidate, n-C16:1)
   2-hexadec-9-enoyl-sn-glycerol 3-phosphate + H2O => Glycerol 3-phosphate + 2 H+ + Hexadecenoate (n-C16:1)  (cytosol)
   MetaNetX MNXR101166

53. 2-acyl-glycerophospho-ethanolamine acyltransferase (n-C16:1)
   2-Acyl-sn-glycero-3-phosphoethanolamine (n-C16:1) + ATP + Hexadecenoate (n-C16:1) => AMP + Phosphatidylethanolamine (dihexadec-9enoyl, n-C16:1) + Diphosphate  (cytosol)
   MetaNetX MNXR94761

54. Lysophospholipase L2 (2-acylglycerophosphoglycerol, n-C14:1)
   2-Acyl-sn-glycero-3-phosphoglycerol (n-C14:1) + H2O => Glycerophosphoglycerol + H+ + Tetradecenoate (n-C14:1)  (cytosol)
   MetaNetX MNXR101192

55. Glycerophosphodiester phosphodiesterase (Glycerophosphoglycerol), EC 3.1.4.46
   Glycerophosphoglycerol + H2O => Glycerol 3-phosphate + Glycerol + H+  (cytosol)
   Genes: k141_181_4 or k141_57_4
   MetaNetX MNXR100413

56. Lysophospholipase L2 (2-acylglycerophosphoglycerol, n-C16:1)
   2-Acyl-sn-glycero-3-phosphoglycerol (n-C16:1) + H2O => Glycerophosphoglycerol + H+ + Hexadecenoate (n-C16:1)  (cytosol)
   MetaNetX MNXR101194

57. Phosphatidylglycerol phosphate phosphatase (periplasm, n-C14:0), EC 3.1.3.27
   H2O + Phosphatidylglycerophosphate (didodecanoyl, n-C12:0) => Phosphatidylglycerol (didodecanoyl, n-C12:0) + Phosphate  (periplasm)
   MetaNetX MNXR102560

58. Cardiolipin synthase (periplasmic, n-C12:0)
   2 Phosphatidylglycerol (didodecanoyl, n-C12:0) <=> Cardiolipin (tetradodecanoyl, n-C12:0) + Glycerol  (periplasm)
   Genes: k141_34_22 or k141_49_136
   MetaNetX MNXR96781

59. Cardiolipin hydrolase (periplasm, n-C12:0)
   Cardiolipin (tetradodecanoyl, n-C12:0) + H2O => H+ + 1,2-didodecanoyl-sn-glycerol 3-phosphate + Phosphatidylglycerol (didodecanoyl, n-C12:0)  (periplasm)
   MetaNetX MNXR96774

60. Phosphatidate phosphatase (periplasmic, n-C12:0)
   H2O + 1,2-didodecanoyl-sn-glycerol 3-phosphate => 1,2-Diacyl-sn-glycerol (didodecanoyl, n-C12:0) + Phosphate  (periplasm)
   MetaNetX MNXR102347

61. Phospholipase A2 (phosphatidate, n-C12:0) (periplasm), EC 3.1.1.4
   H2O + 1,2-didodecanoyl-sn-glycerol 3-phosphate => 1-dodecanoyl-sn-glycerol 3-phosphate + Dodecanoate (n-C12:0) + H+  (periplasm)
   MetaNetX MNXR102989

62. Lysophospholipase L1 (2-acylglycerophosphotidate, n-C12:0) (periplasm), EC 3.1.1.5
   1-dodecanoyl-sn-glycerol 3-phosphate + H2O => Dodecanoate (n-C12:0) + Glycerol 3-phosphate + H+  (periplasm)
   MetaNetX MNXR101141

63. Phospholipase A2 (phosphatidylglycerol, n-C12:0) (periplasm)
   H2O + Phosphatidylglycerol (didodecanoyl, n-C12:0) => 1-Acyl-sn-glycero-3-phosphoglycerol (n-C12:0) + Dodecanoate (n-C12:0) + H+  (periplasm)
   MetaNetX MNXR103003

64. Lysophospholipase L1 (2-acylglycerophosphoglycerol, n-C12:0) (periplasm)
   1-Acyl-sn-glycero-3-phosphoglycerol (n-C12:0) + H2O => Dodecanoate (n-C12:0) + Glycerophosphoglycerol + H+  (periplasm)
   MetaNetX MNXR101155

65. Cardiolipin synthase (periplasmic, n-C14:0)
   2 Phosphatidylglycerol (ditetradecanoyl, n-C14:0) <=> Cardiolipin (tetratetradecanoyl, n-C14:0) + Glycerol  (periplasm)
   Genes: k141_34_22 or k141_49_136
   MetaNetX MNXR96782

66. Cardiolipin hydrolase (periplasm, n-C14:0)
   Cardiolipin (tetratetradecanoyl, n-C14:0) + H2O => H+ + 1,2-ditetradecanoyl-sn-glycerol 3-phosphate + Phosphatidylglycerol (ditetradecanoyl, n-C14:0)  (periplasm)
   MetaNetX MNXR96775

67. Phosphatidate phosphatase (periplasmic, n-C14:0)
   H2O + 1,2-ditetradecanoyl-sn-glycerol 3-phosphate => 1,2-Diacyl-sn-glycerol (ditetradecanoyl, n-C14:0) + Phosphate  (periplasm)
   MetaNetX MNXR102348

68. Cardiolipin synthase (periplasmic, n-C14:1)
   2 Phosphatidylglycerol (ditetradec-7-enoyl, n-C14:1) <=> Cardiolipin (tetratetradec-7-enoyl, n-C14:1) + Glycerol  (periplasm)
   Genes: k141_34_22 or k141_49_136
   MetaNetX MNXR96783

69. Cardiolipin hydrolase (periplasm, n-C14:1)
   Cardiolipin (tetratetradec-7-enoyl, n-C14:1) + H2O => H+ + 1,2-ditetradec-7-enoyl-sn-glycerol 3-phosphate + Phosphatidylglycerol (ditetradec-7-enoyl, n-C14:1)  (periplasm)
   MetaNetX MNXR96776

70. Phosphatidate phosphatase (periplasmic, n-C14:1)
   H2O + 1,2-ditetradec-7-enoyl-sn-glycerol 3-phosphate => 1,2-Diacyl-sn-glycerol (ditetradec-7-enoyl, n-C14:1) + Phosphate  (periplasm)
   MetaNetX MNXR102349

71. Phospholipase A1 (phosphatidate, n-C14:1) (periplasm), EC 3.1.1.32
   H2O + 1,2-ditetradec-7-enoyl-sn-glycerol 3-phosphate => 2-tetradec-7-enoyl-sn-glycerol 3-phosphate + Tetradecenoate (n-C14:1)  (periplasm)
   MetaNetX MNXR102969

72. Phospholipase A1 (phosphatidylglycerol, n-C14:1) (periplasm)
   H2O + Phosphatidylglycerol (ditetradec-7-enoyl, n-C14:1) => 2-Acyl-sn-glycero-3-phosphoglycerol (n-C14:1) + H+ + Tetradecenoate (n-C14:1)  (periplasm)
   MetaNetX MNXR102983

73. Cardiolipin synthase (periplasmic, n-C16:0)
   2 Phosphatidylglycerol (dihexadecanoyl, n-C16:0) <=> Cardiolipin (tetrahexadecanoyl, n-C16:0) + Glycerol  (periplasm)
   Genes: k141_34_22 or k141_49_136
   MetaNetX MNXR96784

74. Cardiolipin hydrolase (periplasm, n-C16:0)
   Cardiolipin (tetrahexadecanoyl, n-C16:0) + H2O => H+ + 1,2-dihexadecanoyl-sn-glycerol 3-phosphate + Phosphatidylglycerol (dihexadecanoyl, n-C16:0)  (periplasm)
   MetaNetX MNXR96777

75. Phosphatidate phosphatase (periplasmic, n-C16:0), EC 3.1.3.4
   H2O + 1,2-dihexadecanoyl-sn-glycerol 3-phosphate => 1,2-Diacyl-sn-glycerol (dihexadecanoyl, n-C16:0) + Phosphate  (periplasm)
   MetaNetX MNXR102350

76. Cardiolipin synthase (periplasmic, n-C16:1)
   2 Phosphatidylglycerol (dihexadec-9-enoyl, n-C16:1) <=> Cardiolipin (tetrahexadec-9-enoyl, n-C16:1) + Glycerol  (periplasm)
   Genes: k141_34_22 or k141_49_136
   MetaNetX MNXR96786

77. Cardiolipin hydrolase (periplasm, n-C16:1)
   Cardiolipin (tetrahexadec-9-enoyl, n-C16:1) + H2O => H+ + 1,2-dihexadec-9-enoyl-sn-glycerol 3-phosphate + Phosphatidylglycerol (dihexadec-9-enoyl, n-C16:1)  (periplasm)
   MetaNetX MNXR96778

78. Phosphatidate phosphatase (periplasmic, n-C16:1)
   H2O + 1,2-dihexadec-9-enoyl-sn-glycerol 3-phosphate => 1,2-Diacyl-sn-glycerol (dihexadec-9-enoyl, n-C16:1) + Phosphate  (periplasm)
   MetaNetX MNXR102353

79. Phospholipase A1 (phosphatidate, n-C16:1) (periplasm)
   H2O + 1,2-dihexadec-9-enoyl-sn-glycerol 3-phosphate => 2-hexadec-9-enoyl-sn-glycerol 3-phosphate + Hexadecenoate (n-C16:1)  (periplasm)
   MetaNetX MNXR102971

80. Phospholipase A1 (phosphatidylglycerol, n-C16:1) (periplasm)
   H2O + Phosphatidylglycerol (dihexadec-9-enoyl, n-C16:1) => 2-Acyl-sn-glycero-3-phosphoglycerol (n-C16:1) + H+ + Hexadecenoate (n-C16:1)  (periplasm)
   MetaNetX MNXR102985

81. Cardiolipin synthase (periplasmic, n-C18:0)
   2 Phosphatidylglycerol (dioctadecanoyl, n-C18:0) <=> Cardiolipin (tetraoctadecanoyl, n-C18:0) + Glycerol  (periplasm)
   Genes: k141_34_22 or k141_49_136
   MetaNetX MNXR96787

82. Cardiolipin hydrolase (periplasm, n-C18:0)
   Cardiolipin (tetraoctadecanoyl, n-C18:0) + H2O => H+ + 1,2-dioctadecanoyl-sn-glycerol 3-phosphate + Phosphatidylglycerol (dioctadecanoyl, n-C18:0)  (periplasm)
   MetaNetX MNXR96779

83. Phosphatidate phosphatase (periplasmic, n-C18:0)
   H2O + 1,2-dioctadecanoyl-sn-glycerol 3-phosphate => 1,2-Diacyl-sn-glycerol (dioctadecanoyl, n-C18:0) + Phosphate  (periplasm)
   MetaNetX MNXR102354

84. Cardiolipin synthase (periplasmic, n-C18:1)
   2 Phosphatidylglycerol (dioctadec-11-enoyl, n-C18:1) <=> Cardiolipin (tetraoctadec-11-enoyl, n-C18:1) + Glycerol  (periplasm)
   Genes: k141_34_22 or k141_49_136
   MetaNetX MNXR96788

85. Cardiolipin hydrolase (periplasm, n-C18:1)
   Cardiolipin (tetraoctadec-11-enoyl, n-C18:1) + H2O => H+ + 1,2-dioctadec-11-enoyl-sn-glycerol 3-phosphate + Phosphatidylglycerol (dioctadec-11-enoyl, n-C18:1)  (periplasm)
   MetaNetX MNXR96780

86. Phosphatidate phosphatase (periplasmic, n-C18:1)
   H2O + 1,2-dioctadec-11-enoyl-sn-glycerol 3-phosphate => 1,2-Diacyl-sn-glycerol (dioctadec-11-enoyl, n-C18:1) + Phosphate  (periplasm)
   MetaNetX MNXR102356

87. Phosphatidylglycerol phosphate phosphatase (periplasm, n-C14:0)
   H2O + Phosphatidylglycerophosphate (ditetradecanoyl, n-C14:0) => Phosphatidylglycerol (ditetradecanoyl, n-C14:0) + Phosphate  (periplasm)
   MetaNetX MNXR102561

88. Phosphatidylglycerol phosphate phosphatase (periplasm, n-C14:1)
   H2O + Phosphatidylglycerophosphate (ditetradec-7-enoyl, n-C14:1) => Phosphatidylglycerol (ditetradec-7-enoyl, n-C14:1) + Phosphate  (periplasm)
   MetaNetX MNXR102562

89. Phosphatidylglycerol phosphate phosphatase (periplasm, n-C16:0), EC 3.1.3.27
   H2O + Phosphatidylglycerophosphate (dihexadecanoyl, n-C16:0) => Phosphatidylglycerol (dihexadecanoyl, n-C16:0) + Phosphate  (periplasm)
   MetaNetX MNXR102563

90. Phosphatidylglycerol phosphate phosphatase (periplasm, n-C16:1), EC 3.1.3.27
   H2O + Phosphatidylglycerophosphate (dihexadec-9-enoyl, n-C16:1) => Phosphatidylglycerol (dihexadec-9-enoyl, n-C16:1) + Phosphate  (periplasm)
   MetaNetX MNXR102565

91. Phosphatidylglycerol phosphate phosphatase (periplasm, n-C18:0), EC 3.1.3.27
   H2O + Phosphatidylglycerophosphate (dioctadecanoyl, n-C18:0) => Phosphatidylglycerol (dioctadecanoyl, n-C18:0) + Phosphate  (periplasm)
   MetaNetX MNXR102566

92. Phosphatidylglycerol phosphate phosphatase (periplasm, n-C18:1), EC 3.1.3.27
   H2O + Phosphatidylglycerophosphate (dioctadec-11-enoyl, n-C18:1) => Phosphatidylglycerol (dioctadec-11-enoyl, n-C18:1) + Phosphate  (periplasm)
   MetaNetX MNXR102567

93. Phospholipase A1 (phosphatidylethanolamine, n-C12:0) (periplasm)
   H2O + Phosphatidylethanolamine (didodecanoyl, n-C12:0) => 2-Acyl-sn-glycero-3-phosphoethanolamine (n-C12:0) + Dodecanoate (n-C12:0) + H+  (periplasm)
   MetaNetX MNXR102974

94. Phospholipase A1 (phosphatidylethanolamine, n-C14:1) (periplasm)
   H2O + Phosphatidylethanolamine (ditetradec-7-enoyl, n-C14:1) => 2-Acyl-sn-glycero-3-phosphoethanolamine (n-C14:1) + H+ + Tetradecenoate (n-C14:1)  (periplasm)
   MetaNetX MNXR102976

95. Phospholipase A1 (phosphatidylethanolamine, n-C16:1) (periplasm)
   H2O + Phosphatidylethanolamine (dihexadec-9enoyl, n-C16:1) => 2-Acyl-sn-glycero-3-phosphoethanolamine (n-C16:1) + H+ + Hexadecenoate (n-C16:1)  (periplasm)
   MetaNetX MNXR102978

Genes: k141_182_39, k141_182_40, k141_50_13, k141_49_41, k141_34_22, k141_49_136, k141_142_24, k141_112_31, k141_79_27, k141_112_16, k141_34_34, k141_23_75, k141_181_4, k141_57_4, k141_68_11, k141_23_79, k141_75_9

Subsystem: Glycerophospholipid metabolism